One subsystem of output (mishakula-group/BioEMMA_article), a genome-scale metabolic model of an organism or community that the file does not name: 30 reactions and 15 genes.

- 2-Oxoglutarate + L-Tryptophan ⇌ L-Glutamate + Indolepyruvate in the cytosol. L-Tryptophan:2-oxoglutarate aminotransferase (EC 2.6.1.1, 2.6.1.57, 2.6.1.27), encoded by GJPNBCKF_00475 or GJPNBCKF_01743.
- 2-Oxoglutarate + L-Phenylalanine ⇌ L-Glutamate + Phenylpyruvate in the cytosol. L-Phenylalanine:2-oxoglutarate aminotransferase (EC 2.6.1.1, 2.6.1.57, 2.6.1.27), encoded by GJPNBCKF_00475 or GJPNBCKF_01743.
- 2-Oxoglutarate + 5-Hydroxy-L-tryptophan ⇌ L-Glutamate + 5-Hydroxyindolepyruvate in the cytosol. 5-Hydroxy-L-tryptophan:2-oxoglutarate aminotransferase (EC 2.6.1.1, 2.6.1.57, 2.6.1.27), encoded by GJPNBCKF_00475 or GJPNBCKF_01743.
- NAD + PLCT ⇌ H+ + NADH + Phenylpyruvate in the cytosol. Phenyllactate:NAD+ oxidoreductase (EC 1.1.1.237), encoded by GJPNBCKF_00602 or GJPNBCKF_03984.
- NADP + PLCT ⇌ H+ + NADPH + Phenylpyruvate in the cytosol. Phenyllactate:NADP+ oxidoreductase (EC 1.1.1.237), encoded by GJPNBCKF_00602 or GJPNBCKF_03984.
- NAD + Indolelactate ⇌ H+ + NADH + Indolepyruvate in the cytosol. Indolelactate:NAD+ oxidoreductase (EC 1.1.1.110, 1.1.1.222), encoded by GJPNBCKF_03984.
- H2O + O2 + Tryptamine → H2O2 + NH3 + Indoleacetaldehyde in the cytosol. Tryptamine:oxygen oxidoreductase(deaminating)(flavin-containing) (EC 1.4.3.21, 1.4.3.4, 1.4.3.9), encoded by GJPNBCKF_03318 or GJPNBCKF_03978.
- H2O + O2 + Tyramine → H2O2 + NH3 + 4-Hydroxyphenylacetaldehyde in the cytosol. Tyramine:oxygen oxidoreductase(deaminating)(flavin-containing) (EC 1.4.3.21, 1.4.3.4, 1.4.3.9), encoded by GJPNBCKF_03318 or GJPNBCKF_03978.
- H2O + O2 + Aminoacetone → H2O2 + NH3 + 2-Oxopropanal in the cytosol. Aminoacetone:oxygen oxidoreductase(deaminating)(flavin-containing) (EC 1.4.3.21, 1.4.3.4, 1.4.3.9), encoded by GJPNBCKF_03318 or GJPNBCKF_03978.
- H2O + O2 + Arterenol → H2O2 + NH3 + 3,4-Dihydroxymandelaldehyde in the cytosol. 4-[(1R)-2-Amino-1-hydroxyethyl]-1,2-benzenediol:oxygen oxidoreductase(deaminating)(flavin-containing) (EC 1.4.3.21, 1.4.3.4, 1.4.3.9), encoded by GJPNBCKF_03318 or GJPNBCKF_03978.
- H2O + O2 + Phenethylamine → H2O2 + NH3 + alpha-Tolualdehyde in the cytosol. Phenethylamine:oxygen oxidoreductase (deaminating) (EC 1.4.3.21, 1.4.3.4, 1.4.3.9), encoded by GJPNBCKF_03318 or GJPNBCKF_03978.
- H2O + NAD + alpha-Tolualdehyde ⇌ H+ + NADH + PACT in the cytosol. Phenylacetaldehyde:NAD+ oxidoreductase (EC 1.2.1.39), encoded by GJPNBCKF_00715 or GJPNBCKF_02933 or GJPNBCKF_03039 or GJPNBCKF_03333 or GJPNBCKF_03409 or GJPNBCKF_03979 or GJPNBCKF_04011 or GJPNBCKF_04182.
- ATP + CoA + PACT → PPi + 2 H+ + AMP + Phenylacetyl-CoA in the cytosol. Phenylacetate:CoA ligase (EC 6.2.1.30, 6.2.1.21), encoded by GJPNBCKF_03966.
- H2O + O2 + Serotonin → H2O2 + NH3 + 5-Hydroxyindoleacetaldehyde in the cytosol. 5-Hydroxytryptamine:oxygen oxidoreductase(deaminating)(flavin-containing) (EC 1.4.3.21, 1.4.3.4, 1.4.3.9), encoded by GJPNBCKF_03318 or GJPNBCKF_03978.
- H2O + O2 + L-Adrenaline → H2O2 + 3,4-Dihydroxymandelaldehyde + Methanamine in the cytosol. 4-[(1R)-1-Hydroxy-2-(methylamino)ethyl]-1,2-benzenediol:oxygen oxidoreductase(deaminating)(flavin-containing) (EC 1.4.3.21, 1.4.3.4, 1.4.3.9), encoded by GJPNBCKF_03318 or GJPNBCKF_03978.
- NAD + HPL ⇌ H+ + NADH + p-hydroxyphenylpyruvate in the cytosol. 4-hydroxyphenyllactate:NAD+ oxidoreductase (EC 1.1.1.237), encoded by GJPNBCKF_00602 or GJPNBCKF_03984.
- NAD + (R)-3-(4-Hydroxyphenyl)lactate ⇌ H+ + NADH + p-hydroxyphenylpyruvate in the cytosol. (R)-3-(4-hydroxyphenyl)lactate:NAD+ 2-oxidoreductase (EC 1.1.1.110, 1.1.1.222), encoded by GJPNBCKF_03984.
- NADP + HPL ⇌ H+ + NADPH + p-hydroxyphenylpyruvate in the cytosol. 4-Hydroxyphenyllactate:NADP+ oxidoreductase (EC 1.1.1.237), encoded by GJPNBCKF_00602 or GJPNBCKF_03984.
- NADP + (R)-3-(4-Hydroxyphenyl)lactate ⇌ H+ + NADPH + p-hydroxyphenylpyruvate in the cytosol. (R)-3-(4-hydroxyphenyl)lactate:NADP+ 2-oxidoreductase (EC 1.1.1.110, 1.1.1.222), encoded by GJPNBCKF_03984.
- H2O + O2 + N-Acetylputrescine → H2O2 + NH3 + N4-Acetylaminobutanal in the cytosol. N-Acetylputrescine:oxygen oxidoreductase(deaminating)(flavin-containing) (EC 1.4.3.21, 1.4.3.4, 1.4.3.9), encoded by GJPNBCKF_03318 or GJPNBCKF_03978.
- H2O + O2 + Dopamine → H2O2 + NH3 + Protocatechuatealdehyde in the cytosol. 4-(2-Aminoethyl)-1,2-benzenediol:oxygen oxidoreductase(deaminating)(flavin-containing) (EC 1.4.3.21, 1.4.3.4, 1.4.3.9), encoded by GJPNBCKF_03318 or GJPNBCKF_03978.
- H2O + O2 + 3-Methylhistamine → H2O2 + NH3 + Methylimidazoleacetaldehyde in the cytosol. N-Methylhistamine:oxygen oxidoreductase (deaminating) (copper-containing) (EC 1.4.3.21, 1.4.3.4, 1.4.3.9), encoded by GJPNBCKF_03318 or GJPNBCKF_03978.
- H2O + O2 + 3-Methoxytyramine → H2O2 + NH3 + 3-Methoxy-4-hydroxyphenylacetaldehyde in the cytosol. 3-Methoxytyramine:oxygen oxidoreductase (deaminating) (copper-containing) (EC 1.4.3.21, 1.4.3.4, 1.4.3.9), encoded by GJPNBCKF_03318 or GJPNBCKF_03978.
- H2O + O2 + L-Normetanephrine → H2O2 + NH3 + 3-Methoxy-4-hydroxyphenylglycolaldehyde in the cytosol. L-Normetanephrine:oxygen oxidoreductase (deaminating) (copper-containing) (EC 1.4.3.21, 1.4.3.4, 1.4.3.9), encoded by GJPNBCKF_03318 or GJPNBCKF_03978.
- H2O + O2 + L-Metanephrine → H2O2 + Methanamine + 3-Methoxy-4-hydroxyphenylglycolaldehyde in the cytosol. L-Metanephrine:oxygen oxidoreductase (deaminating) (flavin-containing) (EC 1.4.3.21, 1.4.3.4, 1.4.3.9), encoded by GJPNBCKF_03318 or GJPNBCKF_03978.
- O2 + 3-Hydroxykynurenamine → H2O2 + NH3 + Quinoline-4,8-diol in the cytosol. 3-Hydroxykynurenamine:oxygen oxidoreductase(deaminating)(flavin-containing) (EC 1.4.3.21, 1.4.3.4, 1.4.3.9), encoded by GJPNBCKF_03318 or GJPNBCKF_03978.
- O2 + 5-Hydroxykynurenamine → H2O2 + NH3 + Quinoline-4,6-diol in the cytosol. 5-Hydroxykynurenamine:oxygen oxidoreductase(deaminating)(flavin-containing) (EC 1.4.3.21, 1.4.3.4, 1.4.3.9), encoded by GJPNBCKF_03318 or GJPNBCKF_03978.
- H2O + O2 + Didemethylcitalopram → H2O2 + NH3 + Citalopram aldehyde in the cytosol. didemethylcitalopram:oxygen oxidoreductase(deaminating)(flavin-containing) (EC 1.4.3.21, 1.4.3.4, 1.4.3.9), encoded by GJPNBCKF_03318 or GJPNBCKF_03978.
- H2O + O2 + Citalopram → H2O2 + Citalopram aldehyde + (CH3)2NH in the cytosol. Citalopram:oxygen oxidoreductase(deaminating)(flavin-containing) (EC 1.4.3.21, 1.4.3.4, 1.4.3.9), encoded by GJPNBCKF_03318 or GJPNBCKF_03978.
- H2O + O2 + Demethylcitalopram → H2O2 + Methanamine + Citalopram aldehyde in the cytosol. Demethylcitalopram:oxygen oxidoreductase(deaminating)(flavin-containing) (EC 1.4.3.21, 1.4.3.4, 1.4.3.9), encoded by GJPNBCKF_03318 or GJPNBCKF_03978.

Subsystem: L-phenylalanine degradation IV (mammalian, via side chain)